ML_bin_33_pep (JianfengLiu1/Biohydrogen_GEMs_iMeta): Valine, leucine, and isoleucine metabolism
Organism: an organism or community that the file does not name
16 reactions and 10 genes.
The model file names no subsystems; reactions are grouped by the subsystem or pathway that their identifiers have in BiGG, VMH, KEGG or MetaCyc, so a group may be only a fragment of its pathway.

- H+ + 2 Pyruvate → (S)-2-Acetolactate + CO2 in the cytosol. Acetolactate synthase (EC 2.2.1.6), encoded by ML_bin_33_GM001643.
- (R)-2,3-Dihydroxy-3-methylbutanoate + Nicotinamide adenine dinucleotide phosphate ⇌ (S)-2-Acetolactate + H+ + Nicotinamide adenine dinucleotide phosphate - reduced in the cytosol. Ketol-acid reductoisomerase (2,3-dihydroxy-3-methylbutanoate) (EC 1.1.1.383, 1.1.1.86), no gene assigned.
- 2 Isobutyryl-CoA + O2 → 2 2-Methylprop-2-enoyl-CoA + 2 H2O in the cytosol. Acyl CoA dehydrogenase  isobutyryl CoA (EC 1.3.99.2), encoded by ML_bin_33_GM001526.
- (R)-2,3-Dihydroxy-3-methylbutanoate → 3-Methyl-2-oxobutanoate + H2O in the cytosol. Dihydroxy-acid dehydratase (2,3-dihydroxy-3-methylbutanoate) (EC 4.2.1.9), encoded by ML_bin_33_GM001642.
- 3-Methyl-2-oxobutanoate + Acetyl-CoA + H2O → 3-Carboxy-3-hydroxy-4-methylpentanoate + Coenzyme A + H+ in the cytosol. 2-isopropylmalate synthase (EC 2.3.3.13), encoded by ML_bin_33_GM001646 or ML_bin_33_GM001649.
- 2-Isopropylmaleate + H2O ⇌ 3-Carboxy-3-hydroxy-4-methylpentanoate in the cytosol. 2-isopropylmalate hydratase (EC 4.2.1.33), encoded by ML_bin_33_GM001647 or ML_bin_33_GM001648 or (ML_bin_33_GM001647 and ML_bin_33_GM001648).
- 2-Oxoglutarate + L-Valine ⇌ 3-Methyl-2-oxobutanoate + L-Glutamate in the cytosol. Valine transaminase (EC 2.6.1.42, 2.6.1.6), encoded by ML_bin_33_GM000514.
- 2-Oxoglutarate + L-Isoleucine ⇌ (S)-3-Methyl-2-oxopentanoate + L-Glutamate in the cytosol. Isoleucine transaminase (EC 2.6.1.42), encoded by ML_bin_33_GM000514.
- 2-Oxoglutarate + L-Leucine ⇌ 4-Methyl-2-oxopentanoate + L-Glutamate in the cytosol. Leucine transaminase (EC 2.6.1.42, 2.6.1.6, 2.6.1.67), encoded by ML_bin_33_GM000514.
- 3-Carboxy-2-hydroxy-4-methylpentanoate + Nicotinamide adenine dinucleotide → 3-Carboxy-4-methyl-2-oxopentanoate + H+ + Nicotinamide adenine dinucleotide - reduced in the cytosol. 3-isopropylmalate dehydrogenase (EC 1.1.1.85), encoded by ML_bin_33_GM001650.
- 3-Carboxy-4-methyl-2-oxopentanoate + H+ → 4-Methyl-2-oxopentanoate + CO2 in the cytosol. 2-Oxo-4-methyl-3-carboxypentanoate decarboxylation (EC 1.1.1.85), spontaneous (no gene).
- 3-Carboxy-2-hydroxy-4-methylpentanoate ⇌ 2-Isopropylmaleate + H2O in the cytosol. 3-isopropylmalate dehydratase (EC 4.2.1.33), encoded by ML_bin_33_GM001647 or ML_bin_33_GM001648 or (ML_bin_33_GM001647 and ML_bin_33_GM001648).
- L-Threonine → 2-Oxobutanoate + Ammonium in the cytosol. L-threonine deaminase (EC 4.3.1.19), encoded by ML_bin_33_GM001983.
- 2-Oxobutanoate + H+ + Pyruvate → (S)-2-Aceto-2-hydroxybutanoate + CO2 in the cytosol. 2-aceto-2-hydroxybutanoate synthase (EC 2.2.1.6), encoded by ML_bin_33_GM001643.
- (S)-2-Aceto-2-hydroxybutanoate + H+ + Nicotinamide adenine dinucleotide phosphate - reduced ⇌ (R)-2,3-Dihydroxy-3-methylpentanoate + Nicotinamide adenine dinucleotide phosphate in the cytosol. Ketol-acid reductoisomerase (2-Acetolactate) (EC 1.1.1.86), no gene assigned.
- (R)-2,3-Dihydroxy-3-methylpentanoate → (S)-3-Methyl-2-oxopentanoate + H2O in the cytosol. Dihydroxy-acid dehydratase (2,3-dihydroxy-3-methylpentanoate) (EC 4.2.1.9), encoded by ML_bin_33_GM001642.